De Novo Triacylglycerol Biosynthesis TG(i-24:0/a-17:0/a-13:0) (PW167720)

Organism: Bos taurus
Category: Metabolic
Propagated by homology from PW043802

Summary:
A triglyceride (TG, triacylglycerol, TAG, or triacylglyceride) is an ester derived from glycerol and three fatty acids. Triglycerides are the main constituents of body fat in humans and other animals, as well as vegetable fat. They are also present in the blood to enable the bidirectional transference of adipose fat and blood glucose from the liver, and are a major component of human skin oils. (Wikipedia) De novo biosynthesis of triglycerides is also known as the phosphatidic acid pathway, and it is mainly associated with the liver and adipose tissue. All membrane-localized enzymes are coloured dark green in the image. First, dihydroxyacetone phosphate (or glycerone phosphate) from glycolysis is used by the cytosolic enzyme glycerol-3-phosphate dehydrogenase [NAD(+)] to synthesize sn-glycerol 3-phosphate. Second, the mitochondrial outer membrane enzyme glycerol-3-phosphate acyltransferase esterifies an acyl-group to the sn-1 position of sn-glycerol 3-phosphate to form 1-acyl-sn-glycerol 3-phosphate (lysophosphatidic acid or LPA). The next three steps are localized to the endoplasmic reticulum membrane. The enzyme 1-acyl-sn-glycerol-3-phosphate acyltransferase converts LPA into phosphatidic acid (1,2-diacyl-sn-glycerol 3-phosphate) by esterifying an acyl-group to the sn-2 position of the glycerol backbone. Next, magnesium-dependent phosphatidate phosphatase catalyzes the conversion of phosphatidic acid into diacylglycerol. Last, the enzyme diacylglycerol O-acyltransferase synthesizes triacylglycerol from diacylglycerol and a fatty acyl-CoA.

Reactions among these elements:
1. Dihydroxyacetone phosphate + NADH => Glycerol 3-phosphate + NAD; catalysed by Glycerol-3-phosphate dehydrogenase [NAD(+)], cytoplasmic (GPD1)
2. Isotetracosanoyl-CoA + Glycerol 3-phosphate => Coenzyme A + LysoPA(i-24:0/0:0); catalysed by Glycerol-3-phosphate acyltransferase (GNPAT)
3. LysoPA(i-24:0/0:0) + Anteisoheptadecanoyl-CoA => Coenzyme A + PA(i-24:0/a-17:0); catalysed by 1-Acyl-sn-glycerol-3-phosphate acyltransferase (AGPAT1)
4. PA(i-24:0/a-17:0) + Water => DG(i-24:0/a-17:0/0:0) + Phosphate; catalysed by Phosphatidate phosphatase
5. DG(i-24:0/a-17:0/0:0) + Anteisotridecanoyl-CoA => TG(i-24:0/a-17:0/a-13:0) + Coenzyme A; catalysed by Diacylglycerol O-acyltransferase

Proteins:
Glycerol-3-phosphate dehydrogenase [NAD(+)], cytoplasmic (GPD1, Q5EA88)

Metabolites:
Anteisoheptadecanoyl-CoA; Anteisotridecanoyl-CoA; Coenzyme A; DG(i-24:0/a-17:0/0:0); Dihydroxyacetone phosphate; Glycerol 3-phosphate; Hydrogen Ion; Isotetracosanoyl-CoA; LysoPA(i-24:0/0:0); NAD; NADH; PA(i-24:0/a-17:0); Phosphate; TG(i-24:0/a-17:0/a-13:0); Water